Pathway: Metabolic pathways - Telopea speciosissima (New South Wales waratah) (part 2 of 14)
KEGG pathway tss01100
Organism: Telopea speciosissima (New South Wales waratah) (Eukaryotes > Plants > Eudicots > Protea family)
Genes are placed on KEGG's reference pathway by orthology. The organism may not use every step.

N-glycan precursor biosynthesis (module M00055, complete in this genome):
(9) (GlcNAc)2 (Man)6 (PP-Dol)1 <=> (GlcNAc)2 (Man)7 (PP-Dol)1. Dolichyl phosphate D-mannose + G10595 <=> Dolichyl phosphate + G10596 (R06259, EC 2.4.1.259). Catalysed by alpha-1,2-mannosyltransferase: 122651854.
(10) (GlcNAc)2 (Man)7 (PP-Dol)1 <=> (GlcNAc)2 (Man)8 (PP-Dol)1. Dolichyl phosphate D-mannose + G10596 <=> Dolichyl phosphate + G10597 (R06260, EC 2.4.1.260). Catalysed by alpha-1,6-mannosyltransferase: 122665382.
(11) (GlcNAc)2 (Man)8 (PP-Dol)1 <=> (GlcNAc)2 (Man)9 (PP-Dol)1. Dolichyl phosphate D-mannose + G10597 <=> Dolichyl phosphate + G00007 (R06261, EC 2.4.1.261). Catalysed by alpha-1,2-mannosyltransferase: 122651854.
(12) From the substrate of step 1: Dolichyl phosphate <=> Dolichyl beta-D-glucosyl phosphate. UDP-glucose + Dolichyl phosphate <=> UDP + Dolichyl beta-D-glucosyl phosphate (R01005, EC 2.4.1.117). Catalysed by dolichyl-phosphate beta-glucosyltransferase: 122649130.
(13) Dolichyl beta-D-glucosyl phosphate + (GlcNAc)2 (Man)9 (PP-Dol)1 <=> (Glc)1 (GlcNAc)2 (Man)9 (PP-Dol)1. Dolichyl D-glucosyl phosphate + G00007 <=> Dolichyl phosphate + G10598 (R06262, EC 2.4.1.267). Catalysed by alpha-1,3-glucosyltransferase: 122642403, 122670143.
(14) (Glc)1 (GlcNAc)2 (Man)9 (PP-Dol)1 <=> (Glc)2 (GlcNAc)2 (Man)9 (PP-Dol)1. Dolichyl D-glucosyl phosphate + G10598 <=> Dolichyl phosphate + G10599 (R06263, EC 2.4.1.265). Catalysed by alpha-1,3-glucosyltransferase: 122644728.
(15) (Glc)2 (GlcNAc)2 (Man)9 (PP-Dol)1 <=> (Glc)3 (GlcNAc)2 (Man)9 (PP-Dol)1. Dolichyl D-glucosyl phosphate + G10599 <=> Dolichyl phosphate + G00008 (R06264, EC 2.4.1.256). Catalysed by alpha-1,2-glucosyltransferase: 122645826.

Reductive pentose phosphate cycle (Calvin cycle) (module M00165, complete in this genome):
(1) CO2 + D-Ribulose 1,5-bisphosphate <=> 3-Phospho-D-glycerate. D-Ribulose 1,5-bisphosphate + CO2 + H2O <=> 2 3-Phospho-D-glycerate (R00024, EC 4.1.1.39). Catalysed by ribulose-bisphosphate carboxylase large chain: 122647532, 122647688; ribulose-bisphosphate carboxylase small chain: 122664244, 122669713, 122671617.
(2) 3-Phospho-D-glycerate <=> 3-Phospho-D-glyceroyl phosphate. ATP + 3-Phospho-D-glycerate <=> ADP + 3-Phospho-D-glyceroyl phosphate (R01512, EC 2.7.2.3). Catalysed by phosphoglycerate kinase: 122640924, 122640926, 122650193, 122650194, 122655091.
(3) 3-Phospho-D-glyceroyl phosphate <=> D-Glyceraldehyde 3-phosphate. D-Glyceraldehyde 3-phosphate + Orthophosphate + NAD+ <=> 3-Phospho-D-glyceroyl phosphate + NADH + H+ (R01061, EC 1.2.1.12). Catalysed by glyceraldehyde 3-phosphate dehydrogenase (phosphorylating): 122640592, 122651555, 122655686, 122671648. Alternatively: D-Glyceraldehyde 3-phosphate + Orthophosphate + NADP+ <=> 3-Phospho-D-glyceroyl phosphate + NADPH + H+ (R01063, EC 1.2.1.13). Catalysed by glyceraldehyde-3-phosphate dehydrogenase (NADP+) (phosphorylating): 122654156, 122659946.
(4) D-Glyceraldehyde 3-phosphate <=> Glycerone phosphate (R01015, EC 5.3.1.1). Catalysed by triosephosphate isomerase (TIM): 122640023, 122658576, 122661285, 122668264.
(5) D-Glyceraldehyde 3-phosphate + Glycerone phosphate <=> D-Fructose 1,6-bisphosphate. D-Fructose 1,6-bisphosphate <=> Glycerone phosphate + D-Glyceraldehyde 3-phosphate (R01068, EC 4.1.2.13). Catalysed by fructose-bisphosphate aldolase, class I: 122639384, 122643992, 122645727, 122651685, 122651786, 122651787, 122652288, 122654188, 122658015, 122661350, 122663317, 122669360.
(6) D-Fructose 1,6-bisphosphate <=> D-Fructose 6-phosphate. D-Fructose 1,6-bisphosphate + H2O <=> D-Fructose 6-phosphate + Orthophosphate (R00762, EC 3.1.3.11). Catalysed by fructose-1,6-bisphosphatase I: 122638903, 122661989, 122667991, 122669603.
(7) D-Fructose 6-phosphate + D-Glyceraldehyde 3-phosphate <=> D-Erythrose 4-phosphate + D-Xylulose 5-phosphate (R01067, EC 2.2.1.1). Catalysed by transketolase: 122650485, 122663987, 122664424.
(8) D-Erythrose 4-phosphate + Glycerone phosphate <=> Sedoheptulose 1,7-bisphosphate. Sedoheptulose 1,7-bisphosphate <=> Glycerone phosphate + D-Erythrose 4-phosphate (R01829, EC 4.1.2.13). Catalysed by fructose-bisphosphate aldolase, class I: 122639384, 122643992, 122645727, 122651685, 122651786, 122651787, 122652288, 122654188, 122658015, 122661350, 122663317, 122669360.
(9) From the product of step 7: D-Erythrose 4-phosphate + D-Fructose 6-phosphate <=> Sedoheptulose 7-phosphate + D-Glyceraldehyde 3-phosphate. Sedoheptulose 7-phosphate + D-Glyceraldehyde 3-phosphate <=> D-Erythrose 4-phosphate + D-Fructose 6-phosphate (R08575, EC 2.2.1.2). Catalysed by transaldolase: 122656018, 122664477, 122671104.
(10) From the product of step 8: Sedoheptulose 1,7-bisphosphate <=> Sedoheptulose 7-phosphate. Sedoheptulose 1,7-bisphosphate + H2O <=> Sedoheptulose 7-phosphate + Orthophosphate (R01845, EC 3.1.3.37). Catalysed by sedoheptulose-bisphosphatase: 122650260.
(11) Sedoheptulose 7-phosphate + D-Glyceraldehyde 3-phosphate <=> D-Ribose 5-phosphate + D-Xylulose 5-phosphate (R01641, EC 2.2.1.1). Catalysed by transketolase: 122650485, 122663987, 122664424.
(12) D-Ribose 5-phosphate <=> D-Ribulose 5-phosphate (R01056, EC 5.3.1.6). Catalysed by ribose 5-phosphate isomerase A: 122639472, 122642052, 122643937, 122646587, 122652725, 122669039, 122671268.
(13) From the product of step 11: D-Xylulose 5-phosphate <=> D-Ribulose 5-phosphate. D-Ribulose 5-phosphate <=> D-Xylulose 5-phosphate (R01529, EC 5.1.3.1). Catalysed by ribulose-phosphate 3-epimerase: 122654350, 122654697, 122671026.
(14) D-Ribulose 5-phosphate <=> D-Ribulose 1,5-bisphosphate. ATP + D-Ribulose 5-phosphate <=> ADP + D-Ribulose 1,5-bisphosphate (R01523, EC 2.7.1.19). Catalysed by phosphoribulokinase: 122646041, 122664386.

Monolignol biosynthesis, phenylalanine/tyrosine => monolignol (module M00039, complete in this genome):
(1) L-Phenylalanine <=> trans-Cinnamate. L-Phenylalanine <=> trans-Cinnamate + Ammonia (R00697, EC 4.3.1.24). Catalysed by phenylalanine ammonia-lyase: 122646812, 122647453, 122652028, 122664470.
(2) trans-Cinnamate <=> 4-Coumarate. trans-Cinnamate + [Reduced NADPH---hemoprotein reductase] + Oxygen <=> 4-Coumarate + [Oxidized NADPH---hemoprotein reductase] + H2O (R02253, EC 1.14.14.91). Catalysed by trans-cinnamate 4-monooxygenase: 122654565, 122670761.
(3) New starting compound: L-Tyrosine <=> 4-Coumarate. Reaction R00737. No gene is listed for this step.
(4) 4-Coumarate <=> p-Coumaroyl-CoA. ATP + 4-Coumarate + CoA <=> AMP + Diphosphate + p-Coumaroyl-CoA (R01616, EC 6.2.1.12). Catalysed by 4-coumarate--CoA ligase: 122641504, 122645852, 122646311, 122650071, 122651472, 122656206, 122658228, 122665231, 122667868, 122667869, 122670107, 122670108, 122670109, 122671222, 122671223.
(5) p-Coumaroyl-CoA <=> 4-Hydroxycinnamyl aldehyde. 4-Hydroxycinnamyl aldehyde + CoA + NADP+ <=> p-Coumaroyl-CoA + NADPH + H+ (R01615, EC 1.2.1.44). Catalysed by cinnamoyl-CoA reductase: 122641891, 122642240, 122642241, 122642244, 122642245, 122642246, 122642247, 122642253, 122646644, 122649066, 122652554, 122653150.
(6) 4-Hydroxycinnamyl aldehyde <=> 4-Coumaryl alcohol. 4-Hydroxycinnamyl aldehyde + NADPH + H+ <=> 4-Coumaryl alcohol + NADP+ (R07437, EC 1.1.1.195). Catalysed by cinnamyl-alcohol dehydrogenase: 122646095, 122660045, 122661499, 122662636, 122663602, 122670006.
(7) From the product of step 4: p-Coumaroyl-CoA <=> 4-Coumaroylshikimate. p-Coumaroyl-CoA + Shikimate <=> CoA + 4-Coumaroylshikimate (R02416, EC 2.3.1.133). Catalysed by shikimate O-hydroxycinnamoyltransferase: 122654754, 122655004, 122657413, 122658301, 122658302.
(8) 4-Coumaroylshikimate <=> 5-O-Caffeoylshikimic acid. 4-Coumaroylshikimate + [Reduced NADPH---hemoprotein reductase] + Oxygen <=> 5-O-Caffeoylshikimic acid + [Oxidized NADPH---hemoprotein reductase] + H2O (R06582, EC 1.14.14.96). Catalysed by 5-O-(4-coumaroyl)-D-quinate 3'-monooxygenase: 122666848, 122669889.
(9) 5-O-Caffeoylshikimic acid <=> Caffeoyl-CoA. 5-O-Caffeoylshikimic acid + CoA <=> Caffeoyl-CoA + Shikimate (R07433, EC 2.3.1.133). Catalysed by shikimate O-hydroxycinnamoyltransferase: 122654754, 122655004, 122657413, 122658301, 122658302.
(10) Caffeoyl-CoA <=> Feruloyl-CoA. S-Adenosyl-L-methionine + Caffeoyl-CoA <=> S-Adenosyl-L-homocysteine + Feruloyl-CoA (R01942, EC 2.1.1.104). Catalysed by caffeoyl-CoA O-methyltransferase: 122652788, 122653023, 122660551, 122661201, 122662370, 122662542, 122664161, 122667029.
(11) Feruloyl-CoA <=> Coniferyl aldehyde. Coniferyl aldehyde + CoA + NADP+ <=> Feruloyl-CoA + NADPH + H+ (R02193, EC 1.2.1.44). Catalysed by cinnamoyl-CoA reductase: 122641891, 122642240, 122642241, 122642244, 122642245, 122642246, 122642247, 122642253, 122646644, 122649066, 122652554, 122653150.
(12) Coniferyl aldehyde <=> Coniferyl alcohol. Coniferyl alcohol + NADP+ <=> Coniferyl aldehyde + NADPH + H+ (R02593, EC 1.1.1.195). Catalysed by cinnamyl-alcohol dehydrogenase: 122646095, 122660045, 122661499, 122662636, 122663602, 122670006.
(13) From the product of step 11: Coniferyl aldehyde <=> 5-Hydroxyconiferaldehyde. Coniferyl aldehyde + NADPH + H+ + Oxygen <=> 5-Hydroxyconiferaldehyde + NADP+ + H2O (R06572, EC 1.14.13.-). Catalysed by ferulate-5-hydroxylase: 122658753, 122660827, 122660829, 122662210.
(14) 5-Hydroxyconiferaldehyde <=> Sinapoyl aldehyde. 5-Hydroxyconiferaldehyde + S-Adenosyl-L-methionine <=> Sinapoyl aldehyde + S-Adenosyl-L-homocysteine (R06576, EC 2.1.1.68). Catalysed by caffeic acid 3-O-methyltransferase / acetylserotonin O-methyltransferase / flavone 3'-O-methyltransferase: 122642835, 122643491, 122643587, 122643817, 122643818, 122645703, 122646398, 122648296, 122649077, 122649107, 122657823, 122657849, 122658914, 122658915, 122660412, 122660839, 122662261, 122663263, 122663693, 122664474, 122667447, 122667449, 122667450, 122667452, 122671618.
(15) Sinapoyl aldehyde <=> Sinapyl alcohol. Sinapyl alcohol + NADP+ <=> Sinapoyl aldehyde + NADPH + H+ (R03918, EC 1.1.1.195). Catalysed by cinnamyl-alcohol dehydrogenase: 122646095, 122660045, 122661499, 122662636, 122663602, 122670006.

Tocopherol/tocotorienol biosynthesis, homogentisate + phytyl/geranylgeranyl-PP => tocopherol/tocotorienol (module M00112, complete in this genome):
(1) Phytyl diphosphate + Homogentisate <=> 2-Methyl-6-phytylquinol. Phytyl diphosphate + Homogentisate <=> 2-Methyl-6-phytylquinol + Diphosphate + CO2 (R07500, EC 2.5.1.115). Catalysed by homogentisate phytyltransferase / homogentisate geranylgeranyltransferase: 122649845, 122654634, 122657820, 122659397, 122661786.
(2) 2-Methyl-6-phytylquinol <=> 2,3-Dimethyl-5-phytylquinol. 2-Methyl-6-phytylquinol + S-Adenosyl-L-methionine <=> 2,3-Dimethyl-5-phytylquinol + S-Adenosyl-L-homocysteine (R07501, EC 2.1.1.295). Catalysed by MPBQ/MSBQ methyltransferase: 122644257, 122671792, 122671811, 122671822, 122671833.
(3) 2,3-Dimethyl-5-phytylquinol <=> gamma-Tocopherol (R07502, EC 5.5.1.24). Catalysed by tocopherol cyclase: 122654166.
(4) gamma-Tocopherol <=> alpha-Tocopherol. S-Adenosyl-L-methionine + gamma-Tocopherol <=> S-Adenosyl-L-homocysteine + alpha-Tocopherol (R07236, EC 2.1.1.95). Catalysed by tocopherol O-methyltransferase: 122646314.
(5) From the product of step 1: 2-Methyl-6-phytylquinol <=> delta-Tocopherol (R07503, EC 5.5.1.24). Catalysed by tocopherol cyclase: 122654166.
(6) delta-Tocopherol <=> beta-Tocopherol. delta-Tocopherol + S-Adenosyl-L-methionine <=> beta-Tocopherol + S-Adenosyl-L-homocysteine (R07504, EC 2.1.1.95). Catalysed by tocopherol O-methyltransferase: 122646314.
(7) From the substrate of step 1: Geranylgeranyl diphosphate + Homogentisate <=> 6-Geranylgeranyl-2-methylbenzene-1,4-diol. Geranylgeranyl diphosphate + Homogentisate <=> Diphosphate + 6-Geranylgeranyl-2-methylbenzene-1,4-diol + CO2 (R10708, EC 2.5.1.116). Catalysed by homogentisate phytyltransferase / homogentisate geranylgeranyltransferase: 122649845, 122654634, 122657820, 122659397, 122661786.
(8) 6-Geranylgeranyl-2-methylbenzene-1,4-diol <=> 6-Geranylgeranyl-2,3-dimethylbenzene-1,4-diol. S-Adenosyl-L-methionine + 6-Geranylgeranyl-2-methylbenzene-1,4-diol <=> S-Adenosyl-L-homocysteine + 6-Geranylgeranyl-2,3-dimethylbenzene-1,4-diol (R10710, EC 2.1.1.295). Catalysed by MPBQ/MSBQ methyltransferase: 122644257, 122671792, 122671811, 122671822, 122671833.
(9) 6-Geranylgeranyl-2,3-dimethylbenzene-1,4-diol <=> gamma-Tocotrienol. gamma-Tocotrienol <=> 6-Geranylgeranyl-2,3-dimethylbenzene-1,4-diol (R10624, EC 5.5.1.24). Catalysed by tocopherol cyclase: 122654166.
(10) gamma-Tocotrienol <=> alpha-Tocotrienol. S-Adenosyl-L-methionine + gamma-Tocotrienol <=> S-Adenosyl-L-homocysteine + alpha-Tocotrienol (R10491, EC 2.1.1.95). Catalysed by tocopherol O-methyltransferase: 122646314.
(11) From the product of step 7: 6-Geranylgeranyl-2-methylbenzene-1,4-diol <=> delta-Tocotrienol. delta-Tocotrienol <=> 6-Geranylgeranyl-2-methylbenzene-1,4-diol (R10623, EC 5.5.1.24). Catalysed by tocopherol cyclase: 122654166.
(12) delta-Tocotrienol <=> beta-Tocotrienol. S-Adenosyl-L-methionine + delta-Tocotrienol <=> S-Adenosyl-L-homocysteine + beta-Tocotrienol (R10492, EC 2.1.1.95). Catalysed by tocopherol O-methyltransferase: 122646314.

Tetrahydrofolate biosynthesis, GTP => THF (module M00126, complete in this genome):
(1) GTP <=> Formamidopyrimidine nucleoside triphosphate. GTP + H2O <=> Formamidopyrimidine nucleoside triphosphate (R00428, EC 3.5.4.16). Catalysed by GTP cyclohydrolase IA: 122658470, 122668848.
(2) Formamidopyrimidine nucleoside triphosphate <=> 2,5-Diaminopyrimidine nucleoside triphosphate. Formamidopyrimidine nucleoside triphosphate + H2O <=> 2,5-Diaminopyrimidine nucleoside triphosphate + Formate (R05046, EC 3.5.4.16). Catalysed by GTP cyclohydrolase IA: 122658470, 122668848.
(3) 2,5-Diaminopyrimidine nucleoside triphosphate <=> 2,5-Diamino-6-(5'-triphosphoryl-3',4'-trihydroxy-2'-oxopentyl)-amino-4-oxopyrimidine (R05048, EC 3.5.4.16). Catalysed by GTP cyclohydrolase IA: 122658470, 122668848.
(4) 2,5-Diamino-6-(5'-triphosphoryl-3',4'-trihydroxy-2'-oxopentyl)-amino-4-oxopyrimidine <=> 7,8-Dihydroneopterin 3'-triphosphate. 7,8-Dihydroneopterin 3'-triphosphate + H2O <=> 2,5-Diamino-6-(5'-triphosphoryl-3',4'-trihydroxy-2'-oxopentyl)-amino-4-oxopyrimidine (R04639, EC 3.5.4.16). Catalysed by GTP cyclohydrolase IA: 122658470, 122668848.
(5) 7,8-Dihydroneopterin 3'-triphosphate <=> Dihydroneopterin phosphate. Reaction R04638. No gene is listed for this step.
(6) Dihydroneopterin phosphate <=> 7,8-Dihydroneopterin. Reaction R04621. No gene is listed for this step.
Alternative to steps 5-6: 7,8-Dihydroneopterin 3'-triphosphate <=> 7,8-Dihydroneopterin. 7,8-Dihydroneopterin 3'-triphosphate + 3 H2O <=> 7,8-Dihydroneopterin + 3 Orthophosphate (R04620, EC 3.1.3.1). Catalysed by alkaline phosphatase D: 122662660.
(7) 7,8-Dihydroneopterin <=> 6-(Hydroxymethyl)-7,8-dihydropterin. 7,8-Dihydroneopterin <=> Glycolaldehyde + 6-(Hydroxymethyl)-7,8-dihydropterin (R03504, EC 4.1.2.25). Catalysed by 7,8-dihydroneopterin aldolase/epimerase/oxygenase: 122645778.
(8) 6-(Hydroxymethyl)-7,8-dihydropterin <=> 6-Hydroxymethyl-7,8-dihydropterin diphosphate. ATP + 6-(Hydroxymethyl)-7,8-dihydropterin <=> AMP + 6-Hydroxymethyl-7,8-dihydropterin diphosphate (R03503, EC 2.7.6.3). Catalysed by 2-amino-4-hydroxy-6-hydroxymethyldihydropteridine diphosphokinase / dihydropteroate synthase: 122664765.
(9) From the product of step 7: 6-(Hydroxymethyl)-7,8-dihydropterin <=> Dihydropteroate. 6-(Hydroxymethyl)-7,8-dihydropterin + 4-Aminobenzoate <=> Dihydropteroate + H2O (R03066, EC 2.5.1.15). Catalysed by 2-amino-4-hydroxy-6-hydroxymethyldihydropteridine diphosphokinase / dihydropteroate synthase: 122664765.
(10) From the product of step 8: 6-Hydroxymethyl-7,8-dihydropterin diphosphate <=> Dihydropteroate. 6-Hydroxymethyl-7,8-dihydropterin diphosphate + 4-Aminobenzoate <=> Diphosphate + Dihydropteroate (R03067, EC 2.5.1.15). Catalysed by 2-amino-4-hydroxy-6-hydroxymethyldihydropteridine diphosphokinase / dihydropteroate synthase: 122664765.
(11) Dihydropteroate <=> Dihydrofolate. ATP + Dihydropteroate + L-Glutamate <=> ADP + Orthophosphate + Dihydrofolate (R02237, EC 6.3.2.12, 6.3.2.17). Catalysed by folylpolyglutamate synthase: 122642817, 122646450, 122664662, 122670477; dihydrofolate synthase: 122647624.
(12) Dihydrofolate <=> Tetrahydrofolate. Tetrahydrofolate + NAD+ <=> Dihydrofolate + NADH + H+ (R00936, EC 1.5.1.3). Catalysed by dihydrofolate reductase / thymidylate synthase: 122658701, 122660413. Alternatively: Tetrahydrofolate + NADP+ <=> Dihydrofolate + NADPH + H+ (R00939, EC 1.5.1.3). Catalysed by dihydrofolate reductase / thymidylate synthase: 122658701, 122660413.

Pentose phosphate pathway (Pentose phosphate cycle) (module M00004, complete in this genome):
(1) beta-D-Glucose 6-phosphate <=> D-Glucono-1,5-lactone 6-phosphate. beta-D-Glucose 6-phosphate + NADP+ <=> D-Glucono-1,5-lactone 6-phosphate + NADPH + H+ (R02736, EC 1.1.1.363, 1.1.1.49). Catalysed by glucose-6-phosphate 1-dehydrogenase: 122640402, 122644132, 122654463, 122656894, 122671186, 122671197. Alternatively: beta-D-Glucose 6-phosphate + NAD+ <=> D-Glucono-1,5-lactone 6-phosphate + NADH + H+ (R10907, EC 1.1.1.363). Catalysed by glucose-6-phosphate 1-dehydrogenase: 122640402, 122644132, 122654463, 122656894, 122671186, 122671197.
(2) D-Glucono-1,5-lactone 6-phosphate <=> 6-Phospho-D-gluconate. D-Glucono-1,5-lactone 6-phosphate + H2O <=> 6-Phospho-D-gluconate (R02035, EC 3.1.1.31). Catalysed by 6-phosphogluconolactonase: 122645166, 122653141, 122655932, 122662341, 122663683.
(3) 6-Phospho-D-gluconate <=> D-Ribulose 5-phosphate. 6-Phospho-D-gluconate + NADP+ <=> D-Ribulose 5-phosphate + CO2 + NADPH + H+ (R01528, EC 1.1.1.44). Catalysed by 6-phosphogluconate dehydrogenase: 122651589, 122664343, 122669310. Alternatively: 6-Phospho-D-gluconate + NAD+ <=> D-Ribulose 5-phosphate + CO2 + NADH + H+ (R10221, EC 1.1.1.343). Catalysed by 6-phosphogluconate dehydrogenase: 122651589, 122664343, 122669310.
(4) D-Ribulose 5-phosphate <=> D-Xylulose 5-phosphate. Reaction R01529 (122654350, 122654697, 122671026), as in step 13 of module M00165.
(5) From the product of step 3: D-Ribulose 5-phosphate <=> D-Ribose 5-phosphate. Reaction R01056 (122639472, 122642052, 122643937, 122646587, 122652725, 122669039, 122671268), as in step 12 of module M00165.
(6) D-Ribose 5-phosphate + D-Xylulose 5-phosphate <=> Sedoheptulose 7-phosphate + D-Glyceraldehyde 3-phosphate. Reaction R01641 (122650485, 122663987, 122664424), as in step 11 of module M00165.
(7) Sedoheptulose 7-phosphate + D-Glyceraldehyde 3-phosphate <=> D-Erythrose 4-phosphate + D-Fructose 6-phosphate. Reaction R08575 (122656018, 122664477, 122671104), as in step 9 of module M00165.
(8) D-Erythrose 4-phosphate + D-Xylulose 5-phosphate <=> D-Fructose 6-phosphate + D-Glyceraldehyde 3-phosphate. Reaction R01067 (122650485, 122663987, 122664424), as in step 7 of module M00165.
(9) D-Fructose 6-phosphate <=> alpha-D-Glucose 6-phosphate. alpha-D-Glucose 6-phosphate <=> D-Fructose 6-phosphate (R13199, EC 5.3.1.9). Catalysed by glucose-6-phosphate isomerase: 122658139, 122659730, 122660882.
(10) alpha-D-Glucose 6-phosphate <=> beta-D-Glucose 6-phosphate (R02739, EC 5.1.3.15, 5.3.1.9). Catalysed by glucose-6-phosphate 1-epimerase: 122638562, 122648350, 122655699, 122658896, 122658901, 122664095, 122670446; glucose-6-phosphate isomerase: 122658139, 122659730, 122660882.

Valine/isoleucine biosynthesis, pyruvate => valine / 2-oxobutanoate => isoleucine (module M00019, complete in this genome):
(1) Pyruvate <=> (S)-2-Acetolactate. (S)-2-Acetolactate + CO2 <=> 2 Pyruvate (R00226, EC 2.2.1.6). Catalysed by acetolactate synthase I/II/III large subunit: 122664342, 122667596, 122667597; acetolactate synthase I/III small subunit: 122656026.
(2) (S)-2-Acetolactate <=> 3-Hydroxy-3-methyl-2-oxobutanoic acid (R05071, EC 1.1.1.86). Catalysed by ketol-acid reductoisomerase: 122640029, 122651900.
(3) 3-Hydroxy-3-methyl-2-oxobutanoic acid => (R)-2,3-Dihydroxy-3-methylbutanoate. (R)-2,3-Dihydroxy-3-methylbutanoate + NADP+ <=> 3-Hydroxy-3-methyl-2-oxobutanoic acid + NADPH + H+ (R04440, EC 1.1.1.86). Catalysed by ketol-acid reductoisomerase: 122640029, 122651900.
Alternative to steps 2-3: (S)-2-Acetolactate => (R)-2,3-Dihydroxy-3-methylbutanoate. (R)-2,3-Dihydroxy-3-methylbutanoate + NADP+ <=> (S)-2-Acetolactate + NADPH + H+ (R04439, EC 1.1.1.86). Catalysed by ketol-acid reductoisomerase: 122640029, 122651900.
(4) (R)-2,3-Dihydroxy-3-methylbutanoate <=> 3-Methyl-2-oxobutanoic acid. (R)-2,3-Dihydroxy-3-methylbutanoate <=> 3-Methyl-2-oxobutanoic acid + H2O (R04441, EC 4.2.1.9). Catalysed by dihydroxy-acid dehydratase: 122655964.
(5) 3-Methyl-2-oxobutanoic acid <=> L-Valine. L-Valine + 2-Oxoglutarate <=> 3-Methyl-2-oxobutanoic acid + L-Glutamate (R01214, EC 2.6.1.42). Catalysed by branched-chain amino acid aminotransferase: 122657101, 122660579, 122661033, 122667626.
(6) New starting compound: 2-Oxobutanoate <=> (S)-2-Aceto-2-hydroxybutanoate. Pyruvate + 2-Oxobutanoate <=> (S)-2-Aceto-2-hydroxybutanoate + CO2 (R08648, EC 2.2.1.6). Catalysed by acetolactate synthase I/II/III large subunit: 122664342, 122667596, 122667597; acetolactate synthase I/III small subunit: 122656026.
(7) (S)-2-Aceto-2-hydroxybutanoate <=> (R)-3-Hydroxy-3-methyl-2-oxopentanoate (R05069, EC 1.1.1.86). Catalysed by ketol-acid reductoisomerase: 122640029, 122651900.
(8) (R)-3-Hydroxy-3-methyl-2-oxopentanoate => (R)-2,3-Dihydroxy-3-methylpentanoate. (R)-2,3-Dihydroxy-3-methylpentanoate + NADP+ <=> (R)-3-Hydroxy-3-methyl-2-oxopentanoate + NADPH + H+ (R05068, EC 1.1.1.86). Catalysed by ketol-acid reductoisomerase: 122640029, 122651900.
(9) (R)-2,3-Dihydroxy-3-methylpentanoate <=> (S)-3-Methyl-2-oxopentanoic acid. (R)-2,3-Dihydroxy-3-methylpentanoate <=> (S)-3-Methyl-2-oxopentanoic acid + H2O (R05070, EC 4.2.1.9). Catalysed by dihydroxy-acid dehydratase: 122655964.
(10) (S)-3-Methyl-2-oxopentanoic acid <=> L-Isoleucine. L-Isoleucine + 2-Oxoglutarate <=> (S)-3-Methyl-2-oxopentanoic acid + L-Glutamate (R02199, EC 2.6.1.42). Catalysed by branched-chain amino acid aminotransferase: 122657101, 122660579, 122661033, 122667626.

Glycolysis (Embden-Meyerhof pathway), glucose => pyruvate (module M00001, complete in this genome):
(1) alpha-D-Glucose <=> alpha-D-Glucose 6-phosphate. ATP + alpha-D-Glucose <=> ADP + alpha-D-Glucose 6-phosphate (R01786, EC 2.7.1.1). Catalysed by hexokinase: 122643921, 122654226, 122660291, 122663436, 122667877, 122670478.
(2) alpha-D-Glucose 6-phosphate <=> D-Fructose 6-phosphate. Reaction R13199 (122658139, 122659730, 122660882), as in step 9 of module M00004.
(3) D-Fructose 6-phosphate <=> D-Fructose 1,6-bisphosphate. ATP + D-Fructose 6-phosphate <=> ADP + D-Fructose 1,6-bisphosphate (R00756, EC 2.7.1.11). Catalysed by 6-phosphofructokinase 1: 122641028, 122644131, 122653474, 122659801, 122660034, 122662233, 122665026, 122667728.
(4) D-Fructose 1,6-bisphosphate <=> Glycerone phosphate + D-Glyceraldehyde 3-phosphate. Reaction R01068 (122639384, 122643992, 122645727, 122651685, 122651786, 122651787, 122652288, 122654188, 122658015, 122661350, 122663317, 122669360), as in step 5 of module M00165.
(5) Glycerone phosphate <=> D-Glyceraldehyde 3-phosphate. Reaction R01015 (122640023, 122658576, 122661285, 122668264), as in step 4 of module M00165.
(6) D-Glyceraldehyde 3-phosphate <=> 3-Phospho-D-glyceroyl phosphate. Reaction R01061 (122640592, 122651555, 122655686, 122671648), as in step 3 of module M00165. Alternatively: Reaction R01063 (122654156, 122659946), as in step 3 of module M00165.
(7) 3-Phospho-D-glyceroyl phosphate <=> 3-Phospho-D-glycerate. Reaction R01512 (122640924, 122640926, 122650193, 122650194, 122655091), as in step 2 of module M00165.
(8) 3-Phospho-D-glycerate <=> 2-Phospho-D-glycerate. 2-Phospho-D-glycerate <=> 3-Phospho-D-glycerate (R01518, EC 5.4.2.11, 5.4.2.12). Catalysed by 2,3-bisphosphoglycerate-dependent phosphoglycerate mutase: 122641017, 122669698; 2,3-bisphosphoglycerate-independent phosphoglycerate mutase: 122649557, 122655805; 2,3-bisphosphoglycerate-dependent phosphoglycerate mutase: 122657313.
(9) 2-Phospho-D-glycerate <=> Phosphoenolpyruvate. 2-Phospho-D-glycerate <=> Phosphoenolpyruvate + H2O (R00658, EC 4.2.1.11). Catalysed by enolase 1/2/3: 122645270, 122653615, 122664539, 122666237, 122671719.
(10) Phosphoenolpyruvate <=> Pyruvate. ATP + Pyruvate <=> ADP + Phosphoenolpyruvate (R00200, EC 2.7.1.40). Catalysed by pyruvate kinase: 122642494, 122644241, 122646334, 122650236, 122652561, 122655565, 122662067, 122663673, 122665030, 122665925, 122669492, 122671637.

Lycopene biosynthesis, geranylgeranyl-PP => lycopene (module M00097, complete in this genome):
(1) Geranylgeranyl diphosphate <=> Prephytoene diphosphate. 2 Geranylgeranyl diphosphate <=> Diphosphate + Prephytoene diphosphate (R02065, EC 2.5.1.32). Catalysed by 15-cis-phytoene synthase: 122645774, 122652537.
(2) Prephytoene diphosphate <=> 15-cis-Phytoene. Prephytoene diphosphate <=> Diphosphate + 15-cis-Phytoene (R04218, EC 2.5.1.32). Catalysed by 15-cis-phytoene synthase: 122645774, 122652537.
(3) 15-cis-Phytoene <=> 15,9'-dicis-Phytofluene. 15-cis-Phytoene + Plastoquinone <=> 15,9'-dicis-Phytofluene + Plastoquinol (R09653, EC 1.3.5.5). Catalysed by 15-cis-phytoene desaturase: 122650120.
(4) 15,9'-dicis-Phytofluene <=> 9,15,9'-tricis-zeta-Carotene. 15,9'-dicis-Phytofluene + Plastoquinone <=> 9,15,9'-tricis-zeta-Carotene + Plastoquinol (R09654, EC 1.3.5.5). Catalysed by 15-cis-phytoene desaturase: 122650120.
(5) 9,15,9'-tricis-zeta-Carotene <=> 9,9'-dicis-zeta-Carotene (R09655, EC 5.2.1.12). Catalysed by zeta-carotene isomerase: 122659998.
(6) 9,9'-dicis-zeta-Carotene <=> 7,9,9'-tricis-Neurosporene. 9,9'-dicis-zeta-Carotene + Quinone <=> 7,9,9'-tricis-Neurosporene + Hydroquinone (R09656, EC 1.3.5.6). Catalysed by zeta-carotene desaturase: 122668779.
(7) 7,9,9'-tricis-Neurosporene <=> 7,9,7',9'-tetracis-Lycopene. 7,9,9'-tricis-Neurosporene + Quinone <=> 7,9,7',9'-tetracis-Lycopene + Hydroquinone (R09658, EC 1.3.5.6). Catalysed by zeta-carotene desaturase: 122668779.
(8) 7,9,7',9'-tetracis-Lycopene <=> Lycopene (R07512, EC 5.2.1.13). Catalysed by prolycopene isomerase: 122643407.
(9) From the product of step 2: 15-cis-Phytoene <=> all-trans-Phytofluene. Reaction R09692. No gene is listed for this step.
(10) all-trans-Phytofluene <=> all-trans-zeta-Carotene. all-trans-Phytofluene + Acceptor <=> all-trans-zeta-Carotene + Reduced acceptor (R04787, EC 1.3.5.5). Catalysed by 15-cis-phytoene desaturase: 122650120.
(11) all-trans-zeta-Carotene <=> all-trans-Neurosporene. all-trans-zeta-Carotene + Reduced acceptor + Oxygen <=> all-trans-Neurosporene + 2 H2O + Acceptor (R04798, EC 1.3.5.6). Catalysed by zeta-carotene desaturase: 122668779.
(12) all-trans-Neurosporene <=> Lycopene. all-trans-Neurosporene + Reduced acceptor + Oxygen <=> Lycopene + Acceptor + 2 H2O (R04800, EC 1.3.5.6). Catalysed by zeta-carotene desaturase: 122668779.

Photorespiration (module M00532, complete in this genome):
(1) D-Ribulose 1,5-bisphosphate <=> 2-Phosphoglycolate + 3-Phospho-D-glycerate. D-Ribulose 1,5-bisphosphate + Oxygen <=> 3-Phospho-D-glycerate + 2-Phosphoglycolate (R03140, EC 4.1.1.39). Catalysed by ribulose-bisphosphate carboxylase large chain: 122647532, 122647688; ribulose-bisphosphate carboxylase small chain: 122664244, 122669713, 122671617.
(2) 2-Phosphoglycolate <=> Glycolate. 2-Phosphoglycolate + H2O <=> Glycolate + Orthophosphate (R01334, EC 3.1.3.18). Catalysed by phosphoglycolate phosphatase: 122639420, 122641035, 122671485.
(3) Glycolate + Oxygen <=> Glyoxylate + Hydrogen peroxide (R00475, EC 1.1.3.15). Catalysed by (S)-2-hydroxy-acid oxidase: 122639774, 122639776, 122644229, 122653184.
(4) Hydrogen peroxide => Oxygen. 2 Hydrogen peroxide <=> Oxygen + 2 H2O (R00009, EC 1.11.1.6). Catalysed by catalase: 122657329, 122657330.
(5) From the product of step 3: Glyoxylate + L-Glutamate <=> 2-Oxoglutarate + Glycine. Glycine + 2-Oxoglutarate <=> Glyoxylate + L-Glutamate (R00372, EC 2.6.1.4, 2.6.1.44). Catalysed by alanine-glyoxylate transaminase / (R)-3-amino-2-methylpropionate-pyruvate transaminase: 122648973, 122667629, 122672710; alanine-glyoxylate transaminase / serine-glyoxylate transaminase / serine-pyruvate transaminase: 122641644, 122642177; glutamate--glyoxylate aminotransferase: 122672852.
Alternative to step 5: Glyoxylate <=> Glycine. L-Alanine + Glyoxylate <=> Pyruvate + Glycine (R00369, EC 2.6.1.44). Catalysed by alanine-glyoxylate transaminase / (R)-3-amino-2-methylpropionate-pyruvate transaminase: 122648973, 122667629, 122672710; alanine-glyoxylate transaminase / serine-glyoxylate transaminase / serine-pyruvate transaminase: 122641644, 122642177; glutamate--glyoxylate aminotransferase: 122672852.
